One subsystem of SRR9220738.asm1 (Gibbons-Lab/2021_microbiome_course_data), a genome-scale metabolic model of an organism or community that the file does not name: 3 reactions and 2 genes.
The model file names no subsystems; reactions are grouped by the subsystem or pathway that their identifiers have in BiGG, VMH, KEGG or MetaCyc, so a group may be only a fragment of its pathway.

1. Phosphoribosylformylglycinamidine synthase, EC 6.3.5.3
   ATP + N2-Formyl-N1-(5-phospho-D-ribosyl)glycinamide + L-Glutamine + H2O => ADP + 2-(Formamido)-N1-(5-phospho-D-ribosyl)acetamidine + L-Glutamate + 2 H+ + Phosphate  (cytosol)
   Genes: k141_35_65

2. Phosphoribosylaminoimidazole synthetase, EC 6.3.3.1
   ATP + 2-(Formamido)-N1-(5-phospho-D-ribosyl)acetamidine => ADP + 5-amino-1-(5-phospho-D-ribosyl)imidazole + H+ + Phosphate  (cytosol)
   Genes: k141_35_61

3. Uricase, EC 1.7.3.3
   2 H2O + O2 + Urate => Allantoin + CO2 + Hydrogen peroxide  (cytosol)

Subsystem: Nucleotides and nucleic acids